One subsystem of AGORA2 Acinetobacter johnsonii SH046, a genome-scale metabolic model of Acinetobacter johnsonii SH046, version 2.01: 3 reactions and 2 genes.

reaction | equation | compartment | EC | gene rule | PMID
6, 7-Dihydropteridine Reductase | 6,7-dihydrobiopterin + H+ + NADH -> NAD+ + 5,6,7,8-tetrahydrobiopterin | cytosol | 1.5.1.34 | g.2448.peg.1449 | -
GTP Cyclohydrolase I | GTP + H2O -> 7,8-dihydroneopterin 3-triphosphate(4-) + Formate + H+ | cytosol | 3.5.4.16 | 575586.4.1158_1.peg | -
NADPH:6, 7-Dihydropteridine Oxidoreductase Ec:1.5.1.34 | 6,7-dihydrobiopterin + H+ + NADPH -> NADP+ + 5,6,7,8-tetrahydrobiopterin | cytosol | - | g.2448.peg.1449 | -

Genes: g.2448.peg.1449, 575586.4.1158_1.peg

Subsystem: Tetrahydrobiopterin metabolism